Pathway: Inositol phosphate metabolism - Rickettsia prowazekii Chernikova
KEGG pathway rpw00562
Organism: Rickettsia prowazekii Chernikova (Prokaryotes > Bacteria > Alphaproteobacteria > Rickettsia)
Projected from a reference pathway through KEGG orthologs, so not all of it need apply to this organism.
Class: Metabolism > Carbohydrate metabolism

Reactions
  1D-myo-Inositol 3-phosphate => myo-Inositol. 1D-myo-Inositol 3-phosphate + H2O <=> myo-Inositol + Orthophosphate (R01187, EC 3.1.3.25). Catalysed by myo-inositol-1(or 4)-monophosphatase: M9W_01165.
  Inositol 1-phosphate => myo-Inositol. Inositol 1-phosphate + H2O <=> myo-Inositol + Orthophosphate (R01185, EC 3.1.3.25). Catalysed by myo-inositol-1(or 4)-monophosphatase: M9W_01165.
  myo-Inositol 4-phosphate => myo-Inositol. myo-Inositol 4-phosphate + H2O <=> myo-Inositol + Orthophosphate (R01186, EC 3.1.3.25). Catalysed by myo-inositol-1(or 4)-monophosphatase: M9W_01165.
